Butanoate metabolism - Rhodococcus sp. DK17
KEGG pathway rhdk00650
Organism: Rhodococcus sp. DK17 (Prokaryotes > Bacteria > Actinomycetota > Rhodococcus)
The steps and any description are KEGG's general ones. This genome's genes are matched to them by orthology.
Only part of this genome's gene assignments is listed here.
Class: Metabolism > Carbohydrate metabolism

Reactions:
- (S)-3-Hydroxy-3-methylglutaryl-CoA => Acetoacetate + Acetyl-CoA. (S)-3-Hydroxy-3-methylglutaryl-CoA <=> Acetyl-CoA + Acetoacetate (R01360, EC 4.1.3.4). Catalysed by hydroxymethylglutaryl-CoA lyase: PST05_25905.
- 4-Aminobutanoate <=> Succinate semialdehyde. 4-Aminobutanoate + 2-Oxoglutarate <=> Succinate semialdehyde + L-Glutamate (R01648, EC 2.6.1.19). Catalysed by 4-aminobutyrate aminotransferase / (S)-3-amino-2-methylpropionate transaminase / 5-aminovalerate transaminase: gabT (PST05_28510).
- Pyruvate => (S)-2-Acetolactate. (S)-2-Acetolactate + CO2 <=> 2 Pyruvate (R00226, EC 2.2.1.6). Catalysed by acetolactate synthase I/III small subunit: ilvN (PST05_33100).
